B3R10 (sirno/niche_expansion_data): Nitrogen metabolism
Organism: an organism or community that the file does not name
7 reactions and 6 genes.
The model file names no subsystems; reactions are grouped by the subsystem or pathway that their identifiers have in BiGG, VMH, KEGG or MetaCyc, so a group may be only a fragment of its pathway.

1. Agmatine deaminase, EC 3.5.3.12
   Agmatine + H2O → H+ + Ammonium + N-Carbamoylputrescine  (cytosol)
   Genes: SEED_fig_6666666_304745_peg_120

2. N-carbamoylputrescine amidohydrolase
   2 H+ + 2 H2O + N-Carbamoylputrescine → Bicarbonate + Ammonium + Putrescine  (cytosol)
   Genes: SEED_fig_6666666_304745_peg_119

3. Cyanate aminohydrolase, EC 4.2.1.104
   Cyanate + 3 H+ + Bicarbonate → 2 CO2 + Ammonium  (cytosol)
   Genes: SEED_fig_6666666_304745_peg_654

4. Allantoinase, EC 3.5.2.5
   Allantoin + H2O → Allantoate + H+  (cytosol)
   Genes: SEED_fig_6666666_304745_peg_353

5. Carboxylic acid dissociation
   CO2 + H2O ⇌ Carbonic acid  (cytosol)
   Genes: SEED_fig_6666666_304745_peg_545

6. Ferredoxin-nitrate reductase, EC 1.7.7.2
   2 H+ + Nitrate + 2 Reduced ferredoxin → H2O + Nitrite + 2 Oxidized ferredoxin  (cytosol)
   Genes: SEED_fig_6666666_304745_peg_3718

7. Ureidoglycolate hydrolase, EC 3.5.3.19
   2 H+ + H2O + (-)-Ureidoglycolate → CO2 + Glyoxylate + 2 Ammonium  (cytosol)

Genes: SEED_fig_6666666_304745_peg_120, SEED_fig_6666666_304745_peg_353, SEED_fig_6666666_304745_peg_119, SEED_fig_6666666_304745_peg_654, SEED_fig_6666666_304745_peg_545, SEED_fig_6666666_304745_peg_3718